53436.3 (emmamglass/Bacterial_Pathogens_GENRE_Database), a genome-scale metabolic model of Treponema pallidum subsp. endemicum: subsystems with one or two reactions
The model file names no subsystems; reactions are grouped by the subsystem or pathway that their identifiers have in BiGG, VMH, KEGG or MetaCyc, so a group may be only a fragment of its pathway.
Gene identifiers with a prefix, such as tpa:TP_0933, appear to be sequence matches in KEGG and can belong to other species.

Lysine biosynthesis
1. Udp-N-Acetylmuramoyl-L-Alanyl-D-Glutamate:(L)-Meso-2,6-Diaminoheptanedioate Gamma-Ligase (Adp-Forming) (rxn02011_c), EC 6.3.2.13
   meso-2,6-Diaminopimelate + ATP + UDP-N-acetylmuramoyl-L-alanyl-D-glutamate -> UDP-N-acetylmuramoyl-L-alanyl-D-gamma-glutamyl-meso-2-6-diaminopimelate + ADP + Phosphate + H+  (cytosol)
   Genes: tpa:TP_0933
2. UDP-N-acetylmuramoyl-L-alanyl-D-glutamyl-meso-2,6-diaminopimeloyl-D-alanyl-D-alanine synthetase (rxn13914_c), EC 6.3.2.10, 6.3.2.15
   ATP + Ala-Ala + UDP-N-acetylmuramoyl-L-alanyl-D-gamma-glutamyl-meso-2-6-diaminopimelate <-> ADP + Phosphate + H+ + UDP-N-acetylmuramoyl-L-alanyl-D-glutamyl-6-carboxy-L-lysyl-D-alanyl- D-alanine  (cytosol)
   Genes: tpa:TP_0386 or hmo:HM1_1592 or slac:SKTS_14590 or halk:CUU95_12670

Biotin metabolism
1. Biotin:CoA ligase (AMP-forming) (rxn00792_c), EC 6.2.1.11, 6.3.4.10, 6.3.4.11
   BIOT + ATP -> Biotinyl-5-AMP + PPi  (cytosol)
   Genes: tpu:TPADAL_0357 or dga:DEGR_01000
2. Biotinyl-5'-AMP:apo-[carboxylase] ligase (AMP-forming) (rxn06864_c), EC 6.3.4.10, 6.3.4.11, 6.3.4.15
   Apo-[carboxylase] + Biotinyl-5-AMP <-> Holo-[carboxylase] + AMP + 2 H+  (cytosol)
   Genes: tpu:TPADAL_0357 or dga:DEGR_01000

Chloroalkane and chloroalkene degradation
1. cis-3-Chloro-2-propene-1-ol:NAD+ oxidoreductase (rxn14089_c), EC 1.1.1.1
   cis-3-Chloro-2-propene-1-ol + NAD <-> cis-3-Chloroallyl aldehyde + NADH + H+  (cytosol)
   Genes: calo:Cal7507_3911
2. Reduced Ferredoxin:Acetylene Oxidoreductase (Atp-Hydrolysing) (rxn06926_c), EC 1.18.6.1
   Ethyne + H2O + ATP + H+ + Reducedferredoxin <-> Ethylene + ADP + Phosphate + Oxidizedferredoxin  (cytosol)
   Genes: mzi:HWN40_01995

Naphthalene degradation
1. Alcohol:Nad+ Oxidoreductase (rxn31891_c), EC 1.1.1.1
   (2-Naphthyl)methanol + NAD <-> 2-Naphthaldehyde + NADH + H+  (cytosol)
   Genes: calo:Cal7507_3911
2. 1-Hydroxymethylnaphthalene:Nad+ Oxidoreductase (rxn04726_c), EC 1.1.1.1
   1-Naphthalenemethanol + NAD <-> 1-Naphthaldehyde + NADH + H+  (cytosol)
   Genes: calo:Cal7507_3911

Fatty Acid Degradation
1. primary_alcohol:NAD+ oxidoreductase (rxn05871_c), EC 1.1.1.1, 1.1.1.71
   1-Alcohol + NAD <-> RCHO + NADH + H+  (cytosol)
   Genes: calo:Cal7507_3911

Tyrosine metabolism
1. 3,4-Dihydroxyphenylglycolaldehyde Reductase (rxn38318_c), EC 1.1.1.1
   3,4-Dihydroxymandelaldehyde + NADH + H+ <-> 3,4-Dihydroxyphenylethyleneglycol + NAD  (cytosol)
   Genes: calo:Cal7507_3911

Butanoate metabolism
1. butanal dehydrogenase (rxn34627_c), EC 1.2.1.10, 1.2.1.57, 1.2.1.87
   Butanal + NAD + CoA <-> Butyryl-CoA + NADH + H+  (cytosol)
   Genes: calo:Cal7507_3911

D-Alanine metabolism
1. ALAR (rxn38030_c), EC 5.1.1.1
   L-Alanine <-> D-Alanine  (cytosol)
   Genes: tpw:TPANIC_0681
2. ALAALAr (rxn38070_c), EC 6.3.2.4
   ATP + 2 D-Alanine -> ADP + Phosphate + H+ + Ala-Ala  (cytosol)
   Genes: tpc:TPECDC2_0670 or gme:Gmet_0415

molybdenum cofactor biosynthesis
1. Adenylyl-Molybdopterin:Molybdate Molybdate Transferase (Amp-Forming) (rxn16583_c), EC 2.10.1.1
   Molybdate + 5'-O-{[({[(5aR,8R,9aR)-2-amino-4-oxo-6-sulfanyl-7-sulfido-3,5,5a,8,9a,10-hexahydro-4H-pyrano[3,2-g]pteridin-8-yl]methoxy}phosphinato)oxy]phosphinato}adenosine + H+ <-> Mo-molybdopterin + H2O + AMP  (cytosol)
   Genes: iva:Isova_2221 or aai:AARI_04680

Sulfur metabolism
1. 3'-Phospho-5'-Adenylyl Sulfate 3'-Phosphohydrolase (rxn33222_c), EC 3.1.3.7
   H2O + 3-phosphoadenylylsulfate -> Phosphate + APS  (cytosol)
   Genes: tpa:TP_0436 or tye:THEYE_A1886

Carbon fixation in photosynthetic organisms
1. Transketolase, Putative (rxn31366_c), EC 2.2.1.1
   D-fructose-6-phosphate + Glyceraldehyde3-phosphate <-> D-Erythrose4-phosphate + D-Xylulose5-phosphate  (cytosol)
   Genes: tpo:TPAMA_0560
2. Sedoheptulose 1,7-Bisphosphate D-Glyceraldehyde-3-Phosphate-Lyase (rxn31868_c), EC 4.1.2.-, 4.1.2.13
   Glycerone-phosphate + D-Erythrose4-phosphate <-> Sedoheptulose 1,7-bisphosphate  (cytosol)
   Genes: tpa:TP_0662

Sphingolipid metabolism
1. Sulfatide sulfohydrolase (rxn06798_c), EC 3.1.6.1, 3.1.6.8
   Sulfatide + H2O <-> Cerebroside + Sulfate + H+  (cytosol)
   Genes: vir:X953_15095

Steroid hormone biosynthesis
1. Estrone 3-sulfate sulfohydrolase (rxn02798_c), EC 3.1.6.1, 3.1.6.2
   Estrone 3-sulfate + H2O -> Estrone + Sulfate + H+  (cytosol)
   Genes: vir:X953_15095

enterobacterial common antigen biosynthesis
1. Udp-N-Acetyl-D-Glucosamine:Undecaprenyl-Phosphate N-Acetyl-D-Glucosamine Phosphotransferase (rxn08040_c), EC 2.7.8.33
   UDP-N-acetylglucosamine + Undecaprenylphosphate <-> Undecaprenyl diphospho N-acetyl-glucosamine + UMP  (cytosol)
   Genes: gur:Gura_3046

Zeatin biosynthesis
1. delta2-isopentenyl-diphosphate:tRNA isopentenyltransferase (rxn14073_c), EC 2.5.1.75
   tRNA + DMAPP <-> tRNA containing 6-isopentenyladenosine + PPi  (cytosol)
   Genes: tpa:TP_0637

Citrate cycle (TCA cycle)
1. Fumarate Hydratase (rxn33856_c), EC 4.2.1.2
   L-Malate <-> Fumarate + H2O  (cytosol)
   Genes: ccv:CCV52592_0433
2. Complex_II (rxn30643_c), EC 1.3.5.1
   Succinate + Q <-> QH2 + Fumarate  (cytosol)
   Genes: abae:CL176_02520

Aminobenzoate degradation
1. vanillin:NAD oxidoreductase (rxn03969_c), EC 1.2.1.67
   Vanillin + H2O + NAD <-> Vanillate + NADH + 2 H+  (cytosol)
   Genes: pstg:E8M01_18255
2. Acylamide aminohydrolase (rxn03869_c), EC 3.5.1.4
   Benzamide + H2O -> Benzoate + NH3  (cytosol)
   Genes: vei:Veis_0353

Propanoate metabolism
1. PTAALT-RXN (rxn28107_c), EC 2.3.1.-, 2.3.1.222, 2.3.1.8
   Propionyl-CoA + Phosphate <-> Propionyl phosphate + CoA  (cytosol)
   Genes: tpa:TP_0094
2. ATP:propanoate phosphotransferase (rxn28091_c), EC 2.7.2.1, 2.7.2.15
   Propionate + ATP <-> ADP + Propionyl phosphate  (cytosol)
   Genes: tpa:TP_0476

Taurine and hypotaurine metabolism
1. Acetyl-Coa:Phosphate Acetyltransferase (rxn34298_c), EC 2.3.1.8
   Phosphate + Acetyl-CoA <-> Acetylphosphate + CoA  (cytosol)
   Genes: tpa:TP_0094
2. Acetate Kinase (Ec:2.7.2.1) (rxn34299_c), EC 2.7.2.15
   Acetate + ATP <-> ADP + Acetylphosphate  (cytosol)
   Genes: tpa:TP_0476

glycerol degradation V
1. Phosphoenolpyruvate:glycerone phosphotransferase (rxn00745_c), EC 2.7.1.121
   Glycerone + Phosphoenolpyruvate -> Pyruvate + Glycerone-phosphate  (cytosol)
   Genes: mant:BHD05_11420

Lysine degradation
1. L-Lysine 2,3-aminomutase (rxn00321_c), EC 5.4.3.2
   L-Lysine <-> L-beta-Lysine  (cytosol)
   Genes: tpc:TPECDC2_0121
2. Lysine Decarboxylase (rxn20057_c), EC 4.1.1.18
   L-Lysine + H+ -> CO2 + Cadaverine  (cytosol)

Pentose and glucuronate interconversions
1. Xylulokinase (rxn32122_c), EC 2.7.1.17
   D-Lyxulose + ATP <-> ADP + H+ + D-Xylulose5-phosphate  (cytosol)
   Genes: scd:Spica_0274

Fatty acid biosynthesis
1. Acyl-Coenzyme A Ligase (rxn37337_c), EC 6.2.1.3
   Palmitate + ATP + CoA -> Palmitoyl-CoA + PPi + AMP + H+  (cytosol)
   Genes: tpc:TPECDC2_0145 or tpl:TPCCA_0812

Styrene degradation
1. Acrylamidase (rxn38278_c), EC 3.5.1.4
   Acrylamide + H2O -> Acrylate + NH3  (cytosol)
   Genes: vei:Veis_0353

Tryptophan metabolism
1. Indole Acetamide Hydrolase (rxn38702_c), EC 3.5.1.4
   Indole-3-acetamide + H2O -> Indoleacetate + NH3  (cytosol)
   Genes: vei:Veis_0353

Lipopolysaccharide biosynthesis
1. Udp-2,3-Bis(3-Hydroxytetradecanoyl)Glucosamine:2,3-Bis-(3-Hydroxytetradecanoyl)-Alpha-D-Glucosaminyl-1-Phosphate 2,3-Bis(3-Hydroxytetradecanoyl)-Glucosaminyltransferase (rxn03159_c), EC 2.4.1.182
   UDP-2,3-bis(3-hydroxytetradecanoyl)glucosamine + Lipid X <-> Lipid A disaccharide + UDP  (cytosol)
   Genes: bacc:BRDCF_p905

Biosynthesis of vancomycin group antibiotics
1. rxn04482 (rxn04482_c)
   (S)-4-Hydroxymandelate + FMN <-> FMNH2 + 4-Hydroxybenzoylformate  (cytosol)
   Genes: dgg:DGI_1415

pyruvate fermentation to acetate and lactate I
1. Pyruvate Dehydrogenase (rxn30418_c), EC 1.2.1.-, 1.2.1.M10, 1.2.4.1
   NAD + CoA + Pyruvate <-> NADH + CO2 + Acetyl-CoA  (cytosol)
   Genes: dsh:Dshi_0536

Carbon fixation pathways in prokaryotes
1. Nadh-Dependent Fumarate Reductase (rxn27866_c), EC 1.3.1.6
   NAD + Succinate <-> NADH + H+ + Fumarate  (cytosol)
   Genes: aae:aq_835

beta-Alanine metabolism
1. Malonyl-CoA Decarboxylase (rxn32740_c), EC 4.1.1.9
   Malonyl-CoA + H+ -> CO2 + Acetyl-CoA  (cytosol)
   Genes: sme:SMa0151

Streptomycin biosynthesis
1. Hexokinase (rxn34232_c), EC 2.7.1.1, 2.7.1.2
   ATP + D-Glucose <-> ADP + H+ + D-glucose-6-phosphate  (cytosol)
   Genes: tpa:TP_0505

Caprolactam degradation
1. epsilon-Caprolactone lactonohydrolase (rxn02663_c), EC 3.1.1.-, 3.1.1.17
   2-Oxepanone + H2O -> 6-Hydroxyhexanoate + H+  (cytosol)
   Genes: tpw:TPANIC_0935

Tropane, piperidine and pyridine alkaloid biosynthesis
1. R09048 (rxn15918_c)
   3 Cadaverine + 4 Pyruvate <-> 17-Oxosparteine + 3 H2O + 4 L-Alanine + H+  (cytosol)
2. R09049 (rxn15919_c)
   17-Oxosparteine <-> Lupanine  (cytosol)

L-phenylalanine degradation III
1. rxn48224_c
   L-Alanine -> Pyruvate + L-Phenylalanine  (cytosol)

L-tyrosine degradation III
1. rxn45449_c
   L-Alanine -> Pyruvate + L-Tyrosine  (cytosol)

superpathway of coenzyme A biosynthesis III (mammals)
1. type III pantothenate kinase (rxn42076_c), EC 2.7.1.33
   ADP + H+ -> ATP + PAN  (cytosol)

Inositol phosphate metabolism
1. CDPdiacylglycerol:myo-inositol 3-phosphatidyltransferase (rxn06046_c), EC 2.7.8.11
   L-Inositol + CDP-diacylglycerol <-> 1-Phosphatidyl-myo-inositol + CMP + H+  (cytosol)
2. 1-Phosphatidyl-D-myo-inositol inositolphosphohydrolase (rxn06362_c), EC 3.1.4.3, 4.6.1.13
   H2O + 1-Phosphatidyl-myo-inositol <-> Inositol 1-phosphate + 1,2-Diacyl-sn-glycerol + H+  (cytosol)

superpathway of chorismate metabolism
1. rxn47399_c, EC 2.6.1.85
   L-Glutamate -> Chorismate + L-Glutamine  (cytosol)

phosphinothricin tripeptide biosynthesis
1. rxn42801_c
   AcDMPT-L-Alanyl-PhsB + ATP + L-Alanine <-> PPi + AMP + H+  (cytosol)

phosalacine biosynthesis
1. rxn44117_c
   ATP + L-Leucine + AcDMPT-L-Alanyl-PhsB <-> PPi + AMP + H+  (cytosol)

iron reduction and absorption
1. RXN-9458.ce (rxn25583_c)
   2 Fe2+ [extracellular] <-> 2 Fe2+ [cytosol]

urate conversion to allantoin II
1. rxn42197_c, EC 1.14.13.113
   NADH + O2 + H+ + Urate <-> H2O + NAD  (cytosol)

nitrite-dependent anaerobic methane oxidation
1. R09996 (rxn16842_c)
   2 NO <-> O2 + N2  (cytosol)

UDP-N-acetyl-D-galactosamine biosynthesis II
1. rxn46643_c, EC 2.3.1.4
   CoA + H+ -> Acetyl-CoA + D-Glucosamine phosphate  (cytosol)

L-proline biosynthesis II (from arginine)
1. L-Citrulline N5-carbamoyldihydrolase (rxn00465_c), EC 3.5.1.20
   H2O + 2 H+ + Citrulline <-> CO2 + NH3 + Ornithine  (cytosol)

lovastatin biosynthesis
1. Acyl-Coa:Malonyl-Coa C-Acyltransferase (Decarboxylating, Oxoacyl- And Enoyl-Reducing, Thioester-Hydrolysing) (rxn07217_c), EC 2.3.1.161
   11 NADPH + S-Adenosyl-L-methionine + Acetyl-CoA + 18 H+ + 8 Malonyl-CoA -> 6 H2O + 11 NADP + 9 CoA + 8 CO2 + S-Adenosyl-homocysteine + Dihydromonacolin L  (cytosol)

hydrogen production I
1. bifurcating [FeFe] hydrogenase (rxn22535_c), EC 1.12.1.4
   2 Oxidized-ferredoxins + NAD + 2 H2 <-> 2 Reduced-ferredoxins + NADH + 3 H+  (cytosol)

nitrogen fixation II (flavodoxin)
1. Reduced Flavodoxin:Dinitrogen Oxidoreductase (Atp-Hydrolysing) (rxn20288_c), EC 1.19.6.1
   6 Reduced-flavodoxins + H2O + ATP + 7 H+ + N2 <-> 6 Oxidized-flavodoxins + ADP + Phosphate + 2 NH3  (cytosol)

plant sterol biosynthesis
1. rxn48122_c
   NADP + 24-Methylenecholesterol <-> NADPH + H+ + 5-Dehydroepisterol  (cytosol)

1,3-propanediol biosynthesis (engineered)
1. D-glucose transport in via proton symport (periplasm) (rxn08616_c)
   D-Glucose [extracellular] + H+ [extracellular] <-> D-Glucose [cytosol] + H+ [cytosol]